# Metabolic pathways - Oceanimonas sp. GK1 (part 6 of 9)
KEGG pathway oce01100
Organism: Oceanimonas sp. GK1 (Prokaryotes > Bacteria > other Gammaproteobacteria > Oceanimonas)
Derived from the reference map by orthology, which does not show that the pathway is active here.

[Cysteine biosynthesis, methionine => cysteine (module M00609, partly present)]
(1) L-Methionine <=> S-Adenosyl-L-methionine. Orthophosphate + Diphosphate + S-Adenosyl-L-methionine <=> ATP + L-Methionine + H2O (R00177, EC 2.5.1.6). Catalysed by S-adenosylmethionine synthetase: GU3_08350.
(2) S-Adenosyl-L-methionine <=> S-Adenosyl-L-homocysteine. Reaction R10404. No gene is listed for this step.
(3) S-Adenosyl-L-homocysteine <=> S-Ribosyl-L-homocysteine. S-Adenosyl-L-homocysteine + H2O <=> S-Ribosyl-L-homocysteine + Adenine (R00194, EC 3.2.2.9). Catalysed by adenosylhomocysteine nucleosidase: GU3_03900.
(4) S-Ribosyl-L-homocysteine <=> L-Homocysteine. S-Ribosyl-L-homocysteine <=> (S)-4,5-Dihydroxypentane-2,3-dione + L-Homocysteine (R01291, EC 4.4.1.21). Catalysed by S-ribosylhomocysteine lyase: GU3_04830.
(5) L-Homocysteine <=> L-Cystathionine. Reaction R10305. No gene is listed for this step.
(6) L-Cystathionine <=> L-Cysteine. Reaction R01001. No gene is listed for this step.

[Hydroxyproline degradation, trans-4-hydroxy-L-proline => 2-oxoglutarate (module M00948, partly present)]
(1) Hydroxyproline <=> cis-4-Hydroxy-D-proline (R03296, EC 5.1.1.8). Catalysed by 4-hydroxyproline epimerase: GU3_02575.
(2) cis-4-Hydroxy-D-proline <=> 1-Pyrroline-4-hydroxy-2-carboxylate. cis-4-Hydroxy-D-proline + Acceptor <=> 1-Pyrroline-4-hydroxy-2-carboxylate + Reduced acceptor (R11428, EC 1.5.99.-). Catalysed by D-hydroxyproline dehydrogenase: GU3_02580.
(3) 1-Pyrroline-4-hydroxy-2-carboxylate <=> 2,5-Dioxopentanoate. Reaction R02280. No gene is listed for this step.
(4) 2,5-Dioxopentanoate <=> 2-Oxoglutarate. 2,5-Dioxopentanoate + NADP+ + H2O <=> 2-Oxoglutarate + NADPH + H+ (R00264, EC 1.2.1.3). Catalysed by aldehyde dehydrogenase (NAD+): GU3_06800, GU3_07990.

[C10-C20 isoprenoid biosynthesis, bacteria (module M00364, partly present)]
(1) Dimethylallyl diphosphate + Isopentenyl diphosphate <=> Geranyl diphosphate. Dimethylallyl diphosphate + Isopentenyl diphosphate <=> Diphosphate + Geranyl diphosphate (R01658, EC 2.5.1.1). Catalysed by farnesyl diphosphate synthase: GU3_05885.
(2) Geranyl diphosphate + Isopentenyl diphosphate <=> trans,trans-Farnesyl diphosphate. Geranyl diphosphate + Isopentenyl diphosphate <=> Diphosphate + trans,trans-Farnesyl diphosphate (R02003, EC 2.5.1.10). Catalysed by farnesyl diphosphate synthase: GU3_05885.
(3) trans,trans-Farnesyl diphosphate + Isopentenyl diphosphate <=> Geranylgeranyl diphosphate. Reaction R02061. No gene is listed for this step.

[UDP-Glc biosynthesis, Glc => UDP-Glc (module M00549, partly present)]
(1) alpha-D-Glucose <=> alpha-D-Glucose 6-phosphate. Reaction R01786 or R02189. No gene is listed for this step.
(2) alpha-D-Glucose 6-phosphate <=> D-Glucose 1-phosphate. D-Glucose 1-phosphate <=> alpha-D-Glucose 6-phosphate (R00959, EC 5.4.2.2). Catalysed by phosphoglucomutase: GU3_11190.
(3) D-Glucose 1-phosphate <=> UDP-glucose. UTP + D-Glucose 1-phosphate <=> Diphosphate + UDP-glucose (R00289, EC 2.7.7.9). Catalysed by UTP--glucose-1-phosphate uridylyltransferase: GU3_07505.

[GDP-DDmanHep biosynthesis, sedoheptulose-7P => GDP-DDmanHep (module M01028, partly present)]
(1) Sedoheptulose 7-phosphate <=> D-glycero-alpha-D-manno-Heptose 7-phosphate (R09769, EC 5.3.1.28). Catalysed by D-sedoheptulose 7-phosphate isomerase: GU3_06335.
(2) D-glycero-alpha-D-manno-Heptose 7-phosphate <=> D-glycero-alpha-D-manno-Heptose 1,7-bisphosphate. Reaction R09770. No gene is listed for this step.
(3) D-glycero-alpha-D-manno-Heptose 1,7-bisphosphate <=> D-glycero-alpha-D-manno-Heptose 1-phosphate. D-glycero-alpha-D-manno-Heptose 1,7-bisphosphate + H2O <=> D-glycero-alpha-D-manno-Heptose 1-phosphate + Orthophosphate (R09771, EC 3.1.3.83). Catalysed by D-glycero-D-manno-heptose 1,7-bisphosphate phosphatase: GU3_03970.
(4) D-glycero-alpha-D-manno-Heptose 1-phosphate <=> GDP-D-glycero-alpha-D-manno-heptose. Reaction R09772. No gene is listed for this step.

[UDP-MurNAc biosynthesis, anhMurNAc => UDP-MurNAc (module M00996, partly present)]
(1) 1,6-Anhydro-N-acetyl-beta-muramate <=> N-Acetylmuramic acid 6-phosphate. ATP + 1,6-Anhydro-N-acetyl-beta-muramate + H2O <=> ADP + N-Acetylmuramic acid 6-phosphate (R12755, EC 2.7.1.170). Catalysed by anhydro-N-acetylmuramic acid kinase: anmK (GU3_03055).
(2) N-Acetylmuramic acid 6-phosphate <=> N-Acetylmuramate. N-Acetylmuramic acid 6-phosphate + H2O <=> N-Acetylmuramate + Orthophosphate (R11785, EC 3.1.3.105). Catalysed by N-acetyl-D-muramate 6-phosphate phosphatase: GU3_11300.
(3) N-Acetylmuramate <=> N-Acetylmuramic acid alpha-1-phosphate. Reaction R11024. No gene is listed for this step.
(4) N-Acetylmuramic acid alpha-1-phosphate <=> UDP-N-acetylmuramate. Reaction R11025. No gene is listed for this step.

[Further reactions]
* 3-Hydroxypropionyl-CoA <=> Propenoyl-CoA. 3-Hydroxypropionyl-CoA <=> Propenoyl-CoA + H2O (R03045, EC 4.2.1.17). Catalysed by 3-hydroxyacyl-CoA dehydrogenase / enoyl-CoA hydratase / 3-hydroxybutyryl-CoA epimerase: fadJ; 3-hydroxyacyl-CoA dehydrogenase / enoyl-CoA hydratase / 3-hydroxybutyryl-CoA epimerase / enoyl-CoA isomerase: fadB.
* Propenoyl-CoA <=> Propanoyl-CoA. Propanoyl-CoA + NADP+ <=> Propenoyl-CoA + NADPH + H+ (R00919, EC 1.3.1.-). Catalysed by acrylyl-CoA reductase (NADPH): GU3_02945.
* (3S)-Citramalyl-CoA <=> Acetyl-CoA + Pyruvate (R00237, EC 4.1.3.25). Catalysed by (S)-citramalyl-CoA lyase: GU3_13905.
* 2-Hydroxymuconate <=> gamma-Oxalocrotonate (R03966, EC 5.3.2.6). Catalysed by 4-oxalocrotonate tautomerase: GU3_00820.
* 2-Hydroxy-2,4-pentadienoate <=> 4-Hydroxy-2-oxopentanoate. 2-Hydroxy-2,4-pentadienoate + H2O <=> 4-Hydroxy-2-oxopentanoate (R02601, EC 4.2.1.80). Catalysed by 2-keto-4-pentenoate hydratase: GU3_08405.
* 2-Hydroxy-5-methyl-cis,cis-muconate <=> 2-Oxo-5-methyl-cis-muconate (R05389, EC 5.3.2.6). Catalysed by 4-oxalocrotonate tautomerase: GU3_00820.
* 3-Oxo-OPC8-CoA <=> OPC6-CoA. OPC6-CoA + Acetyl-CoA <=> CoA + 3-Oxo-OPC8-CoA (R07891, EC 2.3.1.16). Catalysed by acetyl-CoA acyltransferase: fadA, fadI.
* 3-Oxo-OPC6-CoA <=> OPC4-CoA. OPC4-CoA + Acetyl-CoA <=> CoA + 3-Oxo-OPC6-CoA (R07895, EC 2.3.1.16). Catalysed by acetyl-CoA acyltransferase: fadA, fadI.
* 3-Oxo-OPC4-CoA <=> (+)-7-Isojasmonic acid CoA. (+)-7-Isojasmonic acid CoA + Acetyl-CoA <=> CoA + 3-Oxo-OPC4-CoA (R07899, EC 2.3.1.16). Catalysed by acetyl-CoA acyltransferase: fadA, fadI.
* Acetoacetyl-CoA <=> (R)-3-Hydroxybutanoyl-CoA. (R)-3-Hydroxybutanoyl-CoA + NADP+ <=> Acetoacetyl-CoA + NADPH + H+ (R01977, EC 1.1.1.36). Catalysed by acetoacetyl-CoA reductase: GU3_11255.
* 2-Oxoglutarate <=> L-Glutamate. L-Glutamate + NADP+ + H2O <=> 2-Oxoglutarate + Ammonia + NADPH + H+ (R00248, EC 1.4.1.13, 1.4.1.4). Catalysed by glutamate dehydrogenase (NADP+): GU3_02115; glutamate synthase (NADPH) large chain: gltB (GU3_03910); glutamate synthase (NADPH) small chain: gltD (GU3_03905).
* 5'-Methylthioadenosine <=> 5-Methylthio-D-ribose. 5'-Methylthioadenosine + H2O <=> Adenine + 5-Methylthio-D-ribose (R01401, EC 3.2.2.9). Catalysed by adenosylhomocysteine nucleosidase: GU3_03900.
* 5-Methylthio-D-ribose <=> S-Methyl-5-thio-D-ribose 1-phosphate. ATP + 5-Methylthio-D-ribose <=> ADP + S-Methyl-5-thio-D-ribose 1-phosphate (R04143, EC 2.7.1.100). Catalysed by 5-methylthioribose kinase: mtnK (GU3_06875).
* 5'-Methylthioadenosine <=> S-Methyl-5-thio-D-ribose 1-phosphate. 5'-Methylthioadenosine + Orthophosphate <=> Adenine + S-Methyl-5-thio-D-ribose 1-phosphate (R01402, EC 2.4.2.28). Catalysed by purine-nucleoside/S-methyl-5'-thioadenosine phosphorylase / adenosine deaminase: GU3_04900.
* 4-Methylthio-2-oxobutanoic acid <=> L-Methionine. 4-Methylthio-2-oxobutanoic acid + L-Glutamate <=> L-Methionine + 2-Oxoglutarate (R07396, EC 2.6.1.57). Catalysed by aromatic-amino-acid transaminase: GU3_10435.
* Sirohydrochlorin <=> Cobalt-sirohydrochlorin. Sirohydrochlorin + Cobalt ion <=> Cobalt-sirohydrochlorin + 2 H+ (R05807, EC 4.99.1.3). Catalysed by sirohydrochlorin cobaltochelatase: GU3_14205.
* trans-Anhydromevalonate 5-phosphate <=> Isopentenyl phosphate. trans-Anhydromevalonate 5-phosphate <=> Isopentenyl phosphate + CO2 (R12895, EC 4.1.1.126). Catalysed by flavin prenyltransferase: GU3_03765.
* (1R,6R)-6-Hydroxy-2-succinylcyclohexa-2,4-diene-1-carboxylate <=> 2-Succinylbenzoate. 2-Succinylbenzoate + H2O <=> (1R,6R)-6-Hydroxy-2-succinylcyclohexa-2,4-diene-1-carboxylate (R04031, EC 4.2.1.113). Catalysed by o-succinylbenzoate synthase: GU3_01695.
* 1,4-Dihydroxy-2-naphthoyl-CoA <=> 1,4-Dihydroxy-2-naphthoate. 1,4-Dihydroxy-2-naphthoyl-CoA + H2O <=> 1,4-Dihydroxy-2-naphthoate + CoA (R07262, EC 3.1.2.28). Catalysed by 1,4-dihydroxy-2-naphthoyl-CoA hydrolase: GU3_06730.
* L-2-Aminoadipate <=> 2-Oxoadipate. L-2-Aminoadipate + 2-Oxoglutarate <=> 2-Oxoadipate + L-Glutamate (R01939, EC 2.6.1.39). Catalysed by 2-aminoadipate transaminase: GU3_04555.
* (R)-2-Hydroxyglutarate <=> 2-Oxoglutarate (R13036, EC 1.1.-.-). Catalysed by (R)-2-hydroxyglutarate dehydrogenase: GU3_06720.
* Hydrogenobyrinate a,c diamide <=> Cob(II)yrinate a,c diamide. Hydrogenobyrinate a,c diamide + Cobalt ion + ATP + H2O <=> Cob(II)yrinate a,c diamide + Orthophosphate + ADP + H+ (R05227, EC 6.6.1.2). Catalysed by cobaltochelatase CobS: GU3_15855; cobaltochelatase CobT: GU3_15860.
* alpha-D-Glucose 6-phosphate <=> beta-D-Glucose 6-phosphate (R02739, EC 5.1.3.15, 5.3.1.9). Catalysed by glucose-6-phosphate 1-epimerase: GU3_14755; glucose-6-phosphate isomerase: pgi.
* 2-Phosphoglycolate <=> Glycolate. 2-Phosphoglycolate + H2O <=> Glycolate + Orthophosphate (R01334, EC 3.1.3.18). Catalysed by phosphoglycolate phosphatase: GU3_09830, GU3_14910.
* Glycolate + Oxygen <=> Glyoxylate + Hydrogen peroxide (R00475, EC 1.1.3.15). Catalysed by glycolate dehydrogenase FAD-linked subunit: GU3_02055; glycolate dehydrogenase FAD-binding subunit: glcE (GU3_02060); glycolate dehydrogenase iron-sulfur subunit: glcF (GU3_02065).
* Glyoxylate + L-Glutamate <=> 2-Oxoglutarate + Glycine. Glycine + 2-Oxoglutarate <=> Glyoxylate + L-Glutamate (R00372, EC 2.6.1.-). Catalysed by 2-aminoadipate transaminase: GU3_04555.
* Glyoxylate <=> Glycine. L-Alanine + Glyoxylate <=> Pyruvate + Glycine (R00369, EC 2.6.1.-). Catalysed by 2-aminoadipate transaminase: GU3_04555.
* Uridine <=> alpha-D-Ribose 1-phosphate. Uridine + Orthophosphate <=> Uracil + alpha-D-Ribose 1-phosphate (R01876, EC 2.4.2.2, 2.4.2.3). Catalysed by uridine phosphorylase: GU3_07205; purine/pyrimidine-nucleoside phosphorylase: GU3_12075.
* 1,4-Dihydroxy-2-naphthoate + all-trans-Polyprenyl diphosphate <=> Demethylmenaquinol. all-trans-Polyprenyl diphosphate + 1,4-Dihydroxy-2-naphthoate <=> Demethylmenaquinol + Diphosphate + CO2 (R10757, EC 2.5.1.74). Catalysed by 1,4-dihydroxy-2-naphthoate polyprenyltransferase: GU3_01690.
* Demethylmenaquinol <=> Menaquinol. Demethylmenaquinol + S-Adenosyl-L-methionine <=> Menaquinol + S-Adenosyl-L-homocysteine (R09736, EC 2.1.1.163). Catalysed by demethylmenaquinone methyltransferase / 2-methoxy-6-polyprenyl-1,4-benzoquinol methylase: GU3_00810.
* 5-Carboxy-2-pentenoyl-CoA <=> (3S)-3-Hydroxyadipyl-CoA. 5-Carboxy-2-pentenoyl-CoA + H2O <=> (3S)-3-Hydroxyadipyl-CoA (R06942, EC 4.2.1.17). Catalysed by 3-hydroxyacyl-CoA dehydrogenase / enoyl-CoA hydratase / 3-hydroxybutyryl-CoA epimerase: fadJ; 3-hydroxyacyl-CoA dehydrogenase / enoyl-CoA hydratase / 3-hydroxybutyryl-CoA epimerase / enoyl-CoA isomerase: fadB.
* (3S)-3-Hydroxyadipyl-CoA <=> 3-Oxoadipyl-CoA. (3S)-3-Hydroxyadipyl-CoA + NAD+ <=> 3-Oxoadipyl-CoA + NADH + H+ (R06941, EC 1.1.1.35). Catalysed by 3-hydroxyacyl-CoA dehydrogenase / enoyl-CoA hydratase / 3-hydroxybutyryl-CoA epimerase: fadJ; 3-hydroxyacyl-CoA dehydrogenase / enoyl-CoA hydratase / 3-hydroxybutyryl-CoA epimerase / enoyl-CoA isomerase: fadB.
* 3-Oxoadipyl-CoA <=> Succinyl-CoA. Succinyl-CoA + Acetyl-CoA <=> CoA + 3-Oxoadipyl-CoA (R00829, EC 2.3.1.16). Catalysed by acetyl-CoA acyltransferase: fadA, fadI.
* Coproporphyrin III <=> Fe-coproporphyrin III. Fe-coproporphyrin III + 2 H+ <=> Coproporphyrin III + Fe2+ (R11329, EC 4.99.1.9). Catalysed by protoporphyrin/coproporphyrin ferrochelatase: GU3_11600.
* Pyruvate <=> L-Alanine. L-Alanine + 2-Oxoglutarate <=> Pyruvate + L-Glutamate (R00258, EC 2.6.1.2). Catalysed by alanine-synthesizing transaminase: GU3_06655.
* N-Acetyl-L-citrulline <=> L-Citrulline. N-Acetyl-L-citrulline + H2O <=> Acetate + L-Citrulline (R09107, EC 3.5.1.16). Catalysed by acetylornithine deacetylase: GU3_00990.
* Anthraniloyl-CoA <=> 2-Methylquinolin-4-ol. Anthraniloyl-CoA + 2 Malonyl-CoA <=> 2-Methylquinolin-4-ol + 3 CO2 + 3 CoA (R12049, EC 2.3.1.-). Catalysed by acyl carrier protein: acpP (GU3_09870), GU3_11710.
* Indoleglycerol phosphate <=> Indole. Indoleglycerol phosphate <=> Indole + D-Glyceraldehyde 3-phosphate (R02340, EC 4.2.1.20). Catalysed by tryptophan synthase alpha chain: GU3_12595; tryptophan synthase beta chain: GU3_02985, GU3_12590.
* Acetate <=> Acetyl-CoA. ATP + Acetate + CoA <=> AMP + Diphosphate + Acetyl-CoA (R00235, EC 6.2.1.1). Catalysed by acetyl-CoA synthetase: GU3_05705, GU3_11730.
* 5,10-Methylenetetrahydrofolate <=> 5-Methyltetrahydrofolate. 5-Methyltetrahydrofolate + NAD+ <=> 5,10-Methylenetetrahydrofolate + NADH + H+ (R07168, EC 1.5.1.54). Catalysed by methylenetetrahydrofolate reductase (NADH): GU3_03525.
* 2-Dehydro-3-deoxy-6-phospho-D-gluconate <=> D-Glyceraldehyde 3-phosphate + Pyruvate (R05605, EC 4.1.2.14). Catalysed by 2-dehydro-3-deoxyphosphogluconate aldolase / (4S)-4-hydroxy-2-oxoglutarate aldolase: GU3_10970.
* D-Galactonate <=> 2-Dehydro-3-deoxy-D-galactonate. D-Galactonate <=> 2-Dehydro-3-deoxy-D-galactonate + H2O (R03033, EC 4.2.1.6). Catalysed by galactonate dehydratase: GU3_06815.
* Thiamin monophosphate <=> Thiamine. Thiamin monophosphate + H2O <=> Thiamine + Orthophosphate (R02135, EC 3.1.3.100). Catalysed by ribosome biogenesis GTPase / thiamine phosphate phosphatase: GU3_05370.
* UDP-2-acetamido-4-dehydro-2,6-dideoxyglucose <=> UDP-2-acetamido-4-amino-2,4,6-trideoxy-alpha-D-glucose. UDP-2-acetamido-4-amino-2,4,6-trideoxy-alpha-D-glucose + 2-Oxoglutarate <=> UDP-2-acetamido-4-dehydro-2,6-dideoxyglucose + L-Glutamate (R04529, EC 2.6.1.34). Catalysed by UDP-4-amino-4,6-dideoxy-N-acetyl-beta-L-idosamine transaminase / UDP-N-acetylbacillosamine transaminase: GU3_13400.
* 2-trans,6-trans-Farnesal <=> Farnesoic acid. 2-trans,6-trans-Farnesal + NAD+ + H2O <=> Farnesoic acid + NADH + H+ (R08146, EC 1.2.1.3). Catalysed by aldehyde dehydrogenase (NAD+): GU3_06800, GU3_07990.
* 5,6-Dihydrouracil <=> 3-Ureidopropionate. 5,6-Dihydrouracil + H2O <=> 3-Ureidopropionate (R02269, EC 3.5.2.2). Catalysed by dihydropyrimidinase: GU3_08385.
* (R)-5,6-Dihydrothymine <=> (R)-3-Ureidoisobutyrate. (R)-5,6-Dihydrothymine + H2O <=> (R)-3-Ureidoisobutyrate (R03055, EC 3.5.2.2). Catalysed by dihydropyrimidinase: GU3_08385.
* Maleamate <=> Maleic acid. Maleic acid + Ammonia <=> Maleamate + H2O (R03540, EC 3.5.1.107). Catalysed by maleamate amidohydrolase: GU3_07715, GU3_07735.
* Maleic acid <=> Fumarate (R01087, EC 5.2.1.1). Catalysed by maleate isomerase: GU3_08030, GU3_08375.
* L-Threonine <=> 2-Oxobutanoate. L-Threonine <=> 2-Oxobutanoate + Ammonia (R00996, EC 4.3.1.19). Catalysed by threonine dehydratase: GU3_02380, eutB.
* 7,8-Dihydroneopterin 3'-triphosphate <=> 6-Pyruvoyltetrahydropterin. 7,8-Dihydroneopterin 3'-triphosphate <=> 6-Pyruvoyltetrahydropterin + Triphosphate (R04286, EC 4.2.3.12). Catalysed by 6-pyruvoyltetrahydropterin/6-carboxytetrahydropterin synthase: GU3_12045.
* Ammonia <=> L-Glutamine. ATP + L-Glutamate + Ammonia <=> ADP + Orthophosphate + L-Glutamine (R00253, EC 6.3.1.2). Catalysed by glutamine synthetase: GU3_00180, glnA (GU3_02690), GU3_12005, GU3_12010.
* (2R)-3-Sulfolactate <=> 3-Sulfopyruvate. (2R)-3-Sulfolactate + NAD+ <=> 3-Sulfopyruvate + NADH + H+ (R07136, EC 1.1.1.37). Catalysed by malate dehydrogenase: GU3_15230.
* 3-Oxopropanoate <=> Acetyl-CoA. 3-Oxopropanoate + CoA + NAD+ <=> Acetyl-CoA + CO2 + NADH + H+ (R00705, EC 1.2.1.18, 1.2.1.27). Catalysed by malonate-semialdehyde dehydrogenase (acetylating) / methylmalonate-semialdehyde dehydrogenase: GU3_12635, GU3_15195.
* 3-Oxopropanoate <=> Acetyl-CoA. 3-Oxopropanoate + CoA + NADP+ <=> Acetyl-CoA + CO2 + NADPH + H+ (R00706, EC 1.2.1.18). Catalysed by malonate-semialdehyde dehydrogenase (acetylating) / methylmalonate-semialdehyde dehydrogenase: GU3_12635, GU3_15195.
* O-Phospho-L-homoserine <=> L-Threonine. O-Phospho-L-homoserine + H2O <=> L-Threonine + Orthophosphate (R01466, EC 4.2.3.1). Catalysed by threonine synthase: GU3_07375.
* Reduced FMN <=> FMN. Reduced FMN + NAD+ <=> FMN + NADH + H+ (R05705, EC 1.5.1.41). Catalysed by NAD(P)H-flavin reductase: fre (GU3_00735).
* 3-Aminopropanal <=> beta-Alanine. 3-Aminopropanal + NAD+ + H2O <=> beta-Alanine + NADH + H+ (R00904, EC 1.2.1.3). Catalysed by aldehyde dehydrogenase (NAD+): GU3_06800, GU3_07990.
* 8-Amino-7-(carboxyamino)nonanoate <=> Dethiobiotin. 8-Amino-7-(carboxyamino)nonanoate + ATP <=> Dethiobiotin + ADP + Orthophosphate (R12934, EC 6.3.3.3). Catalysed by dethiobiotin synthetase: GU3_09035.
* 1D-myo-Inositol 3-phosphate <=> myo-Inositol. 1D-myo-Inositol 3-phosphate + H2O <=> myo-Inositol + Orthophosphate (R01187, EC 3.1.3.25). Catalysed by myo-inositol-1(or 4)-monophosphatase: GU3_13165.
* L-Arginine <=> Agmatine. L-Arginine <=> Agmatine + CO2 (R00566, EC 4.1.1.19). Catalysed by arginine decarboxylase: GU3_13520; arginine decarboxylase: GU3_10990.
* N4-Acetylaminobutanal <=> 4-Acetamidobutanoate. N4-Acetylaminobutanal + NAD+ + H2O <=> 4-Acetamidobutanoate + NADH + H+ (R05050, EC 1.2.1.3). Catalysed by aldehyde dehydrogenase (NAD+): GU3_06800, GU3_07990.
* (S)-Malate <=> Pyruvate + CO2. (S)-Malate + NADP+ <=> Pyruvate + CO2 + NADPH + H+ (R00216, EC 1.1.1.40). Catalysed by malate dehydrogenase (oxaloacetate-decarboxylating)(NADP+): GU3_03440.
* 1-Acyl-sn-glycerol 3-phosphate <=> Phosphatidate. Phosphatidate + CoA <=> 1-Acyl-sn-glycerol 3-phosphate + Acyl-CoA (R02241, EC 2.3.1.51). Catalysed by 1-acyl-sn-glycerol-3-phosphate acyltransferase: GU3_04420.
* (S)-1-Pyrroline-5-carboxylate <=> L-Proline. L-Proline + NAD+ <=> (S)-1-Pyrroline-5-carboxylate + NADH + H+ (R01248, EC 1.5.1.2). Catalysed by pyrroline-5-carboxylate reductase: GU3_07910, GU3_15485.
* Prephenate <=> 3-(4-Hydroxyphenyl)pyruvate. Prephenate + NAD+ <=> 3-(4-Hydroxyphenyl)pyruvate + CO2 + NADH + H+ (R01728, EC 1.3.1.12). Catalysed by chorismate mutase / prephenate dehydrogenase: tyrA.
* Prephenate <=> L-Arogenate. Oxaloacetate + L-Arogenate <=> L-Aspartate + Prephenate (R01731, EC 2.6.1.57). Catalysed by aromatic-amino-acid transaminase: GU3_10435.
* L-Arogenate <=> L-Phenylalanine. L-Arogenate <=> L-Phenylalanine + H2O + CO2 (R00691, EC 4.2.1.51). Catalysed by chorismate mutase / prephenate dehydratase: GU3_06740.
* N-Acetyl-D-glucosamine <=> N-Acetyl-D-glucosamine 6-phosphate. ATP + N-Acetyl-D-glucosamine <=> ADP + N-Acetyl-D-glucosamine 6-phosphate (R01201, EC 2.7.1.59). Catalysed by N-acetylglucosamine kinase: GU3_12310.
* D-Glucose 1-phosphate <=> D-Glucose 6-phosphate (R08639, EC 5.4.2.2). Catalysed by phosphoglucomutase: GU3_11190.
* Thiosulfate <=> Tetrathionate. 2 Thiosulfate + 2 Ferricytochrome c <=> Tetrathionate + 2 Ferrocytochrome c (R00029, EC 1.8.2.2). Catalysed by thiosulfate dehydrogenase: GU3_00620.
* Hexadecanoic acid <=> Palmitoyl-CoA. ATP + Hexadecanoic acid + CoA <=> AMP + Palmitoyl-CoA + Diphosphate (R01280, EC 6.2.1.3). Catalysed by long-chain-fatty-acid---CoA ligase: GU3_10885.
* D-Ribose 5-phosphate <=> 5-Phospho-alpha-D-ribose 1-diphosphate. ATP + D-Ribose 5-phosphate <=> AMP + 5-Phospho-alpha-D-ribose 1-diphosphate (R01049, EC 2.7.6.1). Catalysed by ribose-phosphate pyrophosphokinase: GU3_01180, GU3_06245.
* 2-Oxoadipate <=> Glutaryl-CoA. 2-Oxoadipate + CoA + NAD+ <=> Glutaryl-CoA + CO2 + NADH + H+ (R01933, EC 1.2.1.-). Catalysed by dihydrolipoyl dehydrogenase: GU3_15335; 2-oxoglutarate dehydrogenase E2 component (dihydrolipoamide succinyltransferase): GU3_09310.
* Malonyl-[acyl-carrier protein] + Hexadecanoyl-[acp] <=> 3-Oxostearoyl-[acp]. Hexadecanoyl-[acp] + Malonyl-[acyl-carrier protein] <=> 3-Oxostearoyl-[acp] + Acyl-carrier protein + CO2 (R07762, EC 2.3.1.179, 2.3.1.41). Catalysed by 3-oxoacyl-[acyl-carrier-protein] synthase I: GU3_07755, GU3_11865; 3-oxoacyl-[acyl-carrier-protein] synthase II: GU3_09875.
* 3-Oxostearoyl-[acp] <=> (3R)-3-Hydroxyoctadecanoyl-[acyl-carrier protein]. 3-Oxostearoyl-[acp] + NADPH + H+ <=> (3R)-3-Hydroxyoctadecanoyl-[acyl-carrier protein] + NADP+ (R07763, EC 1.1.1.100). Catalysed by 3-oxoacyl-[acyl-carrier protein] reductase: fabG, GU3_05015, GU3_12610.
* (3R)-3-Hydroxyoctadecanoyl-[acyl-carrier protein] <=> (2E)-Octadecenoyl-[acp]. (3R)-3-Hydroxyoctadecanoyl-[acyl-carrier protein] <=> (2E)-Octadecenoyl-[acp] + H2O (R07764, EC 2.3.1.-, 4.2.1.-). Catalysed by 3-hydroxyacyl-[acyl-carrier-protein] dehydratase: fabZ.
* Retinol <=> Retinal. Retinol + NAD+ <=> Retinal + NADH + H+ (R02124, EC 1.1.1.1). Catalysed by S-(hydroxymethyl)glutathione dehydrogenase / alcohol dehydrogenase: GU3_14840.
* CoA <=> Acyl-carrier protein. CoA + Apo-[acyl-carrier protein] <=> Adenosine 3',5'-bisphosphate + Acyl-carrier protein (R01625, EC 2.7.8.-). Catalysed by 4'-phosphopantetheinyl transferase: GU3_06425.
* Acyl-carrier protein <=> Pantetheine 4'-phosphate. Acyl-carrier protein + H2O <=> Pantetheine 4'-phosphate + Apo-[acyl-carrier protein] (R01623, EC 3.1.4.14). Catalysed by acyl carrier protein phosphodiesterase: GU3_06485.
* Pantetheine 4'-phosphate <=> Dephospho-CoA. Dephospho-CoA + H2O <=> Pantetheine 4'-phosphate + AMP (R03036, EC 3.6.1.9). Catalysed by nucleoside triphosphate diphosphatase: GU3_04665.
* Acetoacetyl-CoA <=> Acetoacetate. ATP + Acetoacetate + CoA <=> AMP + Diphosphate + Acetoacetyl-CoA (R01357, EC 6.2.1.16). Catalysed by acetoacetyl-CoA synthetase: GU3_14895.
* (S)-3-Hydroxybutanoyl-CoA <=> (R)-3-Hydroxybutanoyl-CoA (R03276, EC 5.1.2.3). Catalysed by 3-hydroxyacyl-CoA dehydrogenase / enoyl-CoA hydratase / 3-hydroxybutyryl-CoA epimerase: fadJ; 3-hydroxyacyl-CoA dehydrogenase / enoyl-CoA hydratase / 3-hydroxybutyryl-CoA epimerase / enoyl-CoA isomerase: fadB.
* (R)-3-Hydroxybutanoyl-CoA <=> Poly-beta-hydroxybutyrate. n (R)-3-Hydroxybutanoyl-CoA <=> Poly-beta-hydroxybutyrate + n CoA (R04254, EC 2.3.1.304). Catalysed by poly[(R)-3-hydroxyalkanoate] polymerase subunit PhaC: GU3_11240.
* Crotonoyl-CoA <=> Butanoyl-CoA. Butanoyl-CoA + NAD+ <=> Crotonoyl-CoA + NADH + H+ (R01171, EC 1.3.1.44). Catalysed by enoyl-[acyl-carrier protein] reductase / trans-2-enoyl-CoA reductase (NAD+): GU3_06675.
* 3-Oxopropanoate <=> beta-Alanine. L-Alanine + 3-Oxopropanoate <=> Pyruvate + beta-Alanine (R00907, EC 2.6.1.18). Catalysed by beta-alanine--pyruvate transaminase: GU3_10110, GU3_12640.
* 3-Oxopropanoate <=> beta-Alanine. beta-Alanine + 2-Oxoglutarate <=> 3-Oxopropanoate + L-Glutamate (R00908, EC 2.6.1.19). Catalysed by 4-aminobutyrate aminotransferase / (S)-3-amino-2-methylpropionate transaminase / 5-aminovalerate transaminase: GU3_14150.
* Propanoyl-CoA <=> Propanoyl phosphate. Propanoyl-CoA + Orthophosphate <=> Propanoyl phosphate + CoA (R00921, EC 2.3.1.8). Catalysed by phosphate acetyltransferase: GU3_05595.
* Propanoyl-CoA <=> 2-Methylacetoacetyl-CoA. Propanoyl-CoA + Acetyl-CoA <=> CoA + 2-Methylacetoacetyl-CoA (R00927, EC 2.3.1.16). Catalysed by acetyl-CoA acyltransferase: fadA, fadI.
* Propanoyl-CoA <=> Enzyme N6-(S-propyldihydrolipoyl)lysine. Propanoyl-CoA + Enzyme N6-(dihydrolipoyl)lysine <=> CoA + Enzyme N6-(S-propyldihydrolipoyl)lysine (R10998, EC 2.3.1.168). Catalysed by 2-oxoisovalerate dehydrogenase E2 component (dihydrolipoyl transacylase): GU3_06475.
* 2,5-Dichloro-4-oxohex-2-enedioate <=> 2,5-Dichloro-carboxymethylenebut-2-en-4-olide. 2,5-Dichloro-carboxymethylenebut-2-en-4-olide + H2O <=> 2,5-Dichloro-4-oxohex-2-enedioate (R06835, EC 3.1.1.45). Catalysed by carboxymethylenebutenolidase: GU3_09720.
* Fumarate <=> L-Aspartate. L-Aspartate <=> Fumarate + Ammonia (R00490, EC 4.3.1.1). Catalysed by aspartate ammonia-lyase: GU3_06795, GU3_08025.
* L-Glutamate <=> L-Glutamine. L-Glutamine + H2O <=> L-Glutamate + Ammonia (R00256, EC 3.5.1.2, 6.3.5.5). Catalysed by glutaminase: GU3_07005; carbamoyl-phosphate synthase large subunit: carB; carbamoyl-phosphate synthase small subunit: GU3_12295.
* L-Glutamate <=> D-Glutamate (R00260, EC 5.1.1.3). Catalysed by glutamate racemase: GU3_03470.
* 2-Oxoglutarate <=> L-Glutamate. 2 L-Glutamate + NADP+ <=> L-Glutamine + 2-Oxoglutarate + NADPH + H+ (R00114, EC 1.4.1.13). Catalysed by glutamate synthase (NADPH) large chain: gltB; glutamate synthase (NADPH) small chain: gltD.
* L-Glutamate <=> (S)-1-Pyrroline-5-carboxylate. (S)-1-Pyrroline-5-carboxylate + NAD+ + 2 H2O <=> L-Glutamate + NADH + H+ (R00707, EC 1.2.1.88). Catalysed by RHH-type transcriptional regulator, proline utilization regulon repressor / proline dehydrogenase / delta 1-pyrroline-5-carboxylate dehydrogenase: GU3_15675.
* 2-Oxoglutarate <=> L-Glutamate. L-Glutamate + NAD+ + H2O <=> 2-Oxoglutarate + Ammonia + NADH + H+ (R00243, EC 1.4.1.2). Catalysed by glutamate dehydrogenase: GU3_10385.
* Glyoxylate <=> 2-Hydroxy-3-oxopropanoate. 2 Glyoxylate <=> 2-Hydroxy-3-oxopropanoate + CO2 (R00013, EC 4.1.1.47). Catalysed by tartronate-semialdehyde synthase: GU3_02820.
* L-erythro-4-Hydroxyglutamate <=> L-1-Pyrroline-3-hydroxy-5-carboxylate. L-1-Pyrroline-3-hydroxy-5-carboxylate + NAD+ + 2 H2O <=> L-erythro-4-Hydroxyglutamate + NADH + H+ (R04444, EC 1.2.1.88). Catalysed by RHH-type transcriptional regulator, proline utilization regulon repressor / proline dehydrogenase / delta 1-pyrroline-5-carboxylate dehydrogenase: GU3_15675.
* L-erythro-4-Hydroxyglutamate <=> L-1-Pyrroline-3-hydroxy-5-carboxylate. L-1-Pyrroline-3-hydroxy-5-carboxylate + NADP+ + 2 H2O <=> L-erythro-4-Hydroxyglutamate + NADPH + H+ (R04445, EC 1.2.1.88). Catalysed by RHH-type transcriptional regulator, proline utilization regulon repressor / proline dehydrogenase / delta 1-pyrroline-5-carboxylate dehydrogenase: GU3_15675.
* L-erythro-4-Hydroxyglutamate <=> L-4-Hydroxyglutamate semialdehyde. L-erythro-4-Hydroxyglutamate + NADH + H+ <=> L-4-Hydroxyglutamate semialdehyde + NAD+ + H2O (R05051, EC 1.2.1.88). Catalysed by RHH-type transcriptional regulator, proline utilization regulon repressor / proline dehydrogenase / delta 1-pyrroline-5-carboxylate dehydrogenase: GU3_15675.
* Glyoxylate <=> Glycolate. Glycolate + Acceptor <=> Glyoxylate + Reduced acceptor (R00476, EC 1.1.99.14). Catalysed by glycolate dehydrogenase FAD-linked subunit: GU3_02055; glycolate dehydrogenase FAD-binding subunit: glcE; glycolate dehydrogenase iron-sulfur subunit: glcF.
* Glycolaldehyde <=> Glycolate. Glycolaldehyde + NAD+ + H2O <=> Glycolate + NADH + H+ (R01333, EC 1.2.1.21). Catalysed by lactaldehyde dehydrogenase / glycolaldehyde dehydrogenase: GU3_06810.
* Pyridoxine <=> Pyridoxine phosphate. Pyridoxine + Orthophosphate <=> Pyridoxine phosphate + H2O (R01911, EC 3.1.3.74). Catalysed by sugar-phosphatase / pyridoxal phosphatase: GU3_03070.
* Hydroxypyruvate <=> 2-Hydroxy-3-oxopropanoate (R01394, EC 5.3.1.22). Catalysed by hydroxypyruvate isomerase: GU3_02815.
* Glycine <=> L-2-Amino-3-oxobutanoic acid. Acetyl-CoA + Glycine <=> CoA + L-2-Amino-3-oxobutanoic acid (R00371, EC 2.3.1.29). Catalysed by glycine C-acetyltransferase: GU3_03235.
* Glycine <=> L-Threonine. L-Threonine <=> Glycine + Acetaldehyde (R00751, EC 4.1.2.48). Catalysed by threonine aldolase: GU3_08090.
